One subsystem of output_orthofinder_from_LF82 (PaulineGHG/aucomana), a genome-scale metabolic model of an organism or community that the file does not name: 4 reactions and 4 genes.

1. MTA/SAH nucleosidase
   S-adenosyl-L-homocysteine + H2O -> S-ribosyl-L-homocysteine + adenine  (cytosol)
   Genes: ECIAI1_0158

2. S-ribosylhomocysteine lyase
   S-ribosyl-L-homocysteine -> L-homocysteine + autoinducer 2  (cytosol)
   Genes: ECIAI1_2782

3. Methionine synthase
   5-methyltetrahydropteroyl tri-L-glutamate + L-homocysteine -> tetrahydropteroyl tri-L-glutamate + L-methionine  (cytosol)
   Genes: ECIAI1_4241

4. S-adenosylmethionine synthetase
   ATP + H2O + L-methionine -> S-adenosyl-L-methionine + phosphate + diphosphate  (cytosol)
   Genes: ECIAI1_3075

Genes: ECIAI1_0158, ECIAI1_4241, ECIAI1_2782, ECIAI1_3075

Subsystem: S-adenosyl-L-methionine salvage I